AGORA2 Acinetobacter baumannii NIPH 1734: Fatty acid synthesis
Organism: Acinetobacter baumannii NIPH 1734
131 reactions and 27 genes.

1. 10-methyl-trans-undec-2-enoyl-ACPNAD+ oxidoreductase (A-specific) (EAR10M11x), EC 1.3.1.9
   10-methyl-trans-undec-2-enoyl-ACP + H+ + NADH -> 10-methyl-undecanoyl-ACP + NAD+  (cytosol)
   Genes: F976_RS19985

2. 10-methyl-undecanoyl-ACPmalonyl-[acyl-carrier-protein] C-acyltransferase (decarboxylating) (3OAS10M11), EC 2.3.1.41
   10-methyl-undecanoyl-ACP + H+ + Malonyl-[acyl-carrier protein] -> 12-methyl-3-oxo-tridecanoyl-ACP + acyl carrier protein + CO2  (cytosol)
   Genes: F976_RS16840 and unknown gene

3. 12-methyl-3-oxo-tridecanoyl-ACPNADP+ oxidoreductase (3OAR12M13), EC 1.1.1.100
   12-methyl-3-oxo-tridecanoyl-ACP + H+ + NADPH <-> 12-methyl-3-hydroxy-tridecanoyl-ACP + NADP+  (cytosol)
   Genes: F976_RS11770 or F976_RS18085 or F976_RS13155 or F976_RS18865 or F976_RS18020

4. Fatty-acyl-ACP synthase (n-C14:0ACP), reversed (FAS140ACPrev)
   acyl carrier protein + CO2 + H2O + Myristoyl-ACP (n-C14:0ACP) + 2 NADP+ -> Dodecanoyl-ACP (n-C12:0ACP) + 3 H+ + Malonyl-[acyl-carrier protein] + 2 NADPH  (cytosol)

5. 3-oxoacyl-[acyl-carrier-protein] synthase (n-C14:0) (3OAS140), EC 2.3.1.41
   Dodecanoyl-ACP (n-C12:0ACP) + H+ + Malonyl-[acyl-carrier protein] -> 3-Oxotetradecanoyl-[acyl-carrier protein] + acyl carrier protein + CO2  (cytosol)
   Genes: (unknown gene and F976_RS16840) or (F976_RS18660 or F976_RS22050)

6. 3-oxoacyl-[acyl-carrier-protein] reductase (n-C14:0) (3OAR140), EC 1.1.1.100
   3-Oxotetradecanoyl-[acyl-carrier protein] + H+ + NADPH <-> (R)-3-Hydroxytetradecanoyl-[acyl-carrier protein] + NADP+  (cytosol)
   Genes: F976_RS18085 or F976_RS11770 or F976_RS13155 or F976_RS18865 or F976_RS18020

7. 3-hydroxyacyl-[acyl-carrier-protein] dehydratase (n-C14:0) (3HAD140), EC 4.2.1.59
   (R)-3-Hydroxytetradecanoyl-[acyl-carrier protein] -> H2O + trans-Tetradec-2-enoyl-[acyl-carrier protein]  (cytosol)

8. enoyl-[acyl-carrier-protein] reductase (NADH) (n-C14:0) (EAR140x), EC 1.3.1.9
   H+ + NADH + trans-Tetradec-2-enoyl-[acyl-carrier protein] -> Myristoyl-ACP (n-C14:0ACP) + NAD+  (cytosol)
   Genes: F976_RS19985

9. 3-oxoacyl-[acyl-carrier-protein] synthase (n-C16:0) (3OAS160), EC 2.3.1.41
   H+ + Malonyl-[acyl-carrier protein] + Myristoyl-ACP (n-C14:0ACP) -> 3-Oxohexadecanoyl-[acyl-carrier protein] + acyl carrier protein + CO2  (cytosol)
   Genes: (unknown gene and F976_RS16840) or (F976_RS22050 or F976_RS18660)

10. 3-oxoacyl-[acyl-carrier-protein] reductase (n-C16:0) (3OAR160), EC 1.1.1.100
   3-Oxohexadecanoyl-[acyl-carrier protein] + H+ + NADPH <-> R-3-hydroxypalmitoyl-[acyl-carrier protein] + NADP+  (cytosol)
   Genes: F976_RS18085 or F976_RS11770 or F976_RS13155 or F976_RS18865 or F976_RS18020

11. 3-oxoacyl-[acyl-carrier-protein] synthase (n-C10:0) (3OAS100), EC 2.3.1.41
   H+ + Malonyl-[acyl-carrier protein] + Octanoyl-ACP (n-C8:0ACP) -> 3-Oxodecanoyl-[acyl-carrier protein] + acyl carrier protein + CO2  (cytosol)
   Genes: (F976_RS16840 and unknown gene) or (F976_RS18660 or F976_RS22050)

12. 3-oxoacyl-[acyl-carrier-protein] reductase (n-C10:0) (3OAR100), EC 1.1.1.100
   3-Oxodecanoyl-[acyl-carrier protein] + H+ + NADPH <-> (R)-3-Hydroxydecanoyl-[acyl-carrier protein] + NADP+  (cytosol)
   Genes: F976_RS18020 or F976_RS18865 or F976_RS13155 or F976_RS11770 or F976_RS18085

13. 3-hydroxyacyl-[acyl-carrier-protein] dehydratase (n-C10:0) (3HAD100), EC 4.2.1.59
   (R)-3-Hydroxydecanoyl-[acyl-carrier protein] -> H2O + trans-Dec-2-enoyl-[acyl-carrier protein]  (cytosol)

14. enoyl-[acyl-carrier-protein] reductase (NADH) (n-C10:0) (EAR100x), EC 1.3.1.9
   H+ + NADH + trans-Dec-2-enoyl-[acyl-carrier protein] -> Decanoyl-ACP (n-C10:0ACP) + NAD+  (cytosol)
   Genes: F976_RS19985

15. 3-oxoacyl-[acyl-carrier-protein] synthase (n-C12:0) (3OAS120), EC 2.3.1.41
   Decanoyl-ACP (n-C10:0ACP) + H+ + Malonyl-[acyl-carrier protein] -> 3-Oxododecanoyl-[acyl-carrier protein] + acyl carrier protein + CO2  (cytosol)
   Genes: (unknown gene and F976_RS16840) or (F976_RS18660 or F976_RS22050)

16. 3-oxoacyl-[acyl-carrier-protein] reductase (n-C12:0) (3OAR120), EC 1.1.1.100
   3-Oxododecanoyl-[acyl-carrier protein] + H+ + NADPH <-> (R)-3-Hydroxydodecanoyl-[acyl-carrier protein] + NADP+  (cytosol)
   Genes: F976_RS18865 or F976_RS18020 or F976_RS11770 or F976_RS18085 or F976_RS13155

17. 3-hydroxyacyl-[acyl-carrier-protein] dehydratase (n-C12:0) (3HAD120), EC 4.2.1.59
   (R)-3-Hydroxydodecanoyl-[acyl-carrier protein] -> H2O + trans-Dodec-2-enoyl-[acyl-carrier protein]  (cytosol)

18. enoyl-[acyl-carrier-protein] reductase (NADH) (n-C12:0) (EAR120x), EC 1.3.1.9
   H+ + NADH + trans-Dodec-2-enoyl-[acyl-carrier protein] -> Dodecanoyl-ACP (n-C12:0ACP) + NAD+  (cytosol)
   Genes: F976_RS19985

19. 10-methyl-dodecanoyl-ACPmalonyl-[acyl-carrier-protein] C-acyltransferase (decarboxylating) (3OAS10M12), EC 2.3.1.41
   10-methyl-dodecanoyl-ACP + H+ + Malonyl-[acyl-carrier protein] -> 12-methyl-3-oxo-tetra-decanoyl-ACP + acyl carrier protein + CO2  (cytosol)
   Genes: unknown gene and F976_RS16840

20. 12-methyl-3-oxo-tetra-decanoyl-ACPNADP+ oxidoreductase (3OAR12M14), EC 1.1.1.100
   12-methyl-3-oxo-tetra-decanoyl-ACP + H+ + NADPH <-> 12-methyl-3-hydroxy-tetra-decanoyl-ACP + NADP+  (cytosol)
   Genes: F976_RS18865 or F976_RS18020 or F976_RS18085 or F976_RS11770 or F976_RS13155

21. 12-methyl-3-hydroxy-tetra-decanoyl-ACP hydro-lyase (3HAD12M14), EC 4.2.1.59
   12-methyl-3-hydroxy-tetra-decanoyl-ACP -> 12-methyl-trans-tetra-dec-2-enoyl-ACP + H2O  (cytosol)

22. 12-methyl-trans-tetra-dec-2-enoyl-ACPNAD+ oxidoreductase (A-specific) (EAR12M14x), EC 1.3.1.9
   12-methyl-trans-tetra-dec-2-enoyl-ACP + H+ + NADH -> 12-methyl-tetra-decanoyl-ACP + NAD+  (cytosol)
   Genes: F976_RS19985

23. 12-methyl-tetra-decanoyl-ACPmalonyl-[acyl-carrier-protein] C-acyltransferase (decarboxylating) (3OAS12M14), EC 2.3.1.41
   12-methyl-tetra-decanoyl-ACP + H+ + Malonyl-[acyl-carrier protein] -> 14-methyl-3-oxo-hexa-decanoyl-ACP + acyl carrier protein + CO2  (cytosol)
   Genes: F976_RS16840 and unknown gene

24. 14-methyl-3-oxo-hexa-decanoyl-ACPNADP+ oxidoreductase (3OAR14M16), EC 1.1.1.100
   14-methyl-3-oxo-hexa-decanoyl-ACP + H+ + NADPH <-> 14-methyl-3-hydroxy-hexa-decanoyl-ACP + NADP+  (cytosol)
   Genes: F976_RS18020 or F976_RS18865 or F976_RS13155 or F976_RS18085 or F976_RS11770

25. 14-methyl-3-hydroxy-hexa-decanoyl-ACP hydro-lyase (3HAD14M16), EC 4.2.1.59
   14-methyl-3-hydroxy-hexa-decanoyl-ACP -> 14-methyl-trans-hexa-dec-2-enoyl-ACP + H2O  (cytosol)

26. 14-methyl-trans-hexa-dec-2-enoyl-ACPNAD+ oxidoreductase (A-specific) (EAR14M16x), EC 1.3.1.9
   14-methyl-trans-hexa-dec-2-enoyl-ACP + H+ + NADH -> 14-methyl-hexa-decanoyl-ACP + NAD+  (cytosol)
   Genes: F976_RS19985

27. 11-methyl-dodecanoyl-ACPmalonyl-[acyl-carrier-protein] C-acyltransferase (decarboxylating) (3OAS11M12), EC 2.3.1.41
   11-methyl-dodecanoyl-ACP + H+ + Malonyl-[acyl-carrier protein] -> 13-methyl-3-oxo-tetra-decanoyl-ACP + acyl carrier protein + CO2  (cytosol)
   Genes: F976_RS16840 and unknown gene

28. 13-methyl-3-oxo-tetra-decanoyl-ACPNADP+ oxidoreductase (3OAR13M14), EC 1.1.1.100
   13-methyl-3-oxo-tetra-decanoyl-ACP + H+ + NADPH <-> 13-methyl-3-hydroxy-tetra-decanoyl-ACP + NADP+  (cytosol)
   Genes: F976_RS18865 or F976_RS18020 or F976_RS11770 or F976_RS18085 or F976_RS13155

29. 13-methyl-3-hydroxy-tetra-decanoyl-ACP hydro-lyase (3HAD13M14), EC 4.2.1.59
   13-methyl-3-hydroxy-tetra-decanoyl-ACP -> 13-methyl-trans-tetra-dec-2-enoyl-ACP + H2O  (cytosol)

30. 13-methyl-trans-tetra-dec-2-enoyl-ACPNAD+ oxidoreductase (A-specific) (EAR13M14x), EC 1.3.1.9
   13-methyl-trans-tetra-dec-2-enoyl-ACP + H+ + NADH -> 13-methyl-tetra-decanoyl-ACP + NAD+  (cytosol)
   Genes: F976_RS19985

31. 13-methyl-tetra-decanoyl-ACPmalonyl-[acyl-carrier-protein] C-acyltransferase (decarboxylating) (3OAS13M14), EC 2.3.1.41
   13-methyl-tetra-decanoyl-ACP + H+ + Malonyl-[acyl-carrier protein] -> 15-methyl-3-oxo-hexa-decanoyl-ACP + acyl carrier protein + CO2  (cytosol)
   Genes: unknown gene and F976_RS16840

32. 15-methyl-3-oxo-hexa-decanoyl-ACPNADP+ oxidoreductase (3OAR15M16), EC 1.1.1.100
   15-methyl-3-oxo-hexa-decanoyl-ACP + H+ + NADPH <-> 15-methyl-3-hydroxy-hexa-decanoyl-ACP + NADP+  (cytosol)
   Genes: F976_RS13155 or F976_RS18085 or F976_RS11770 or F976_RS18020 or F976_RS18865

33. 15-methyl-3-hydroxy-hexa-decanoyl-ACP hydro-lyase (3HAD15M16), EC 4.2.1.59
   15-methyl-3-hydroxy-hexa-decanoyl-ACP -> 15-methyl-trans-hexa-dec-2-enoyl-ACP + H2O  (cytosol)

34. 15-methyl-trans-hexa-dec-2-enoyl-ACPNAD+ oxidoreductase (A-specific) (EAR15M16x), EC 1.3.1.9
   15-methyl-trans-hexa-dec-2-enoyl-ACP + H+ + NADH -> 15-methyl-hexa-decanoyl-ACP + NAD+  (cytosol)
   Genes: F976_RS19985

35. 12-methyl-tridecanoyl-ACPmalonyl-[acyl-carrier-protein] C-acyltransferase (decarboxylating) (3OAS12M13), EC 2.3.1.41
   12-methyl-tridecanoyl-ACP + H+ + Malonyl-[acyl-carrier protein] -> 14-methyl-3-oxo-pentadecanoyl-ACP + acyl carrier protein + CO2  (cytosol)
   Genes: F976_RS16840 and unknown gene

36. 14-methyl-3-oxo-pentadecanoyl-ACPNADP+ oxidoreductase (3OAR14M15), EC 1.1.1.100
   14-methyl-3-oxo-pentadecanoyl-ACP + H+ + NADPH <-> 14-methyl-3-hydroxy-pentadecanoyl-ACP + NADP+  (cytosol)
   Genes: F976_RS18020 or F976_RS18865 or F976_RS13155 or F976_RS18085 or F976_RS11770

37. 3-oxoacyl-[acyl-carrier-protein] synthase (n-C18:0) (3OAS180), EC 2.3.1.41
   H+ + Malonyl-[acyl-carrier protein] + Palmitoyl-ACP (n-C16:0ACP) -> 3-Oxooctadecanoyl-[acyl-carrier protein] + acyl carrier protein + CO2  (cytosol)
   Genes: F976_RS16840 and unknown gene

38. 3-oxoacyl-[acyl-carrier-protein] reductase (n-C18:0) (3OAR180), EC 1.1.1.100
   3-Oxooctadecanoyl-[acyl-carrier protein] + H+ + NADPH <-> (R)-3-Hydroxyoctadecanoyl-[acyl-carrier protein] + NADP+  (cytosol)
   Genes: F976_RS13155 or F976_RS11770 or F976_RS18085 or F976_RS18020 or F976_RS18865

39. 3-hydroxyacyl-[acyl-carrier-protein] dehydratase (n-C18:0) (3HAD180), EC 4.2.1.59
   (R)-3-Hydroxyoctadecanoyl-[acyl-carrier protein] -> H2O + trans-octadec-2-enoyl-[acyl-carrier protein]  (cytosol)

40. enoyl-[acyl-carrier-protein] reductase (NADH) (n-C18:0) (EAR180x), EC 1.3.1.9
   H+ + NADH + trans-octadec-2-enoyl-[acyl-carrier protein] -> NAD+ + Octadecanoyl-ACP (n-C18:0ACP)  (cytosol)
   Genes: F976_RS19985

41. 2-methylpropionyl-ACPmalonyl-[acyl-carrier-protein] C-acyltransferase (decarboxylating) (3OAS2M3), EC 2.3.1.41
   2-methylpropionyl-ACP,isobutyryl-ACP + H+ + Malonyl-[acyl-carrier protein] -> 4-methyl-3-oxo-pentanoyl-ACP + acyl carrier protein + CO2  (cytosol)
   Genes: F976_RS16840 and unknown gene

42. 4-methyl-3-oxo-pentanoyl-ACPNADP+ oxidoreductase (3OAR4M5), EC 1.1.1.100
   4-methyl-3-oxo-pentanoyl-ACP + H+ + NADPH <-> 4-methyl-3-hydroxy-pentanoyl-ACP + NADP+  (cytosol)
   Genes: F976_RS11770 or F976_RS18085 or F976_RS13155 or F976_RS18865 or F976_RS18020

43. 3-methylbutanoyl-ACPmalonyl-[acyl-carrier-protein] C-acyltransferase (decarboxylating) (3OAS3M4), EC 2.3.1.41
   3-methylbutanoyl-ACP,isovaleryl-ACP + H+ + Malonyl-[acyl-carrier protein] -> 5-methyl-3-oxo-hexanoyl-ACP + acyl carrier protein + CO2  (cytosol)
   Genes: unknown gene and F976_RS16840

44. 5-methyl-3-oxo-hexanoyl-ACPNADP+ oxidoreductase (3OAR5M6), EC 1.1.1.100
   5-methyl-3-oxo-hexanoyl-ACP + H+ + NADPH <-> 5-methyl-3-hydroxy-hexanoyl-ACP + NADP+  (cytosol)
   Genes: F976_RS18020 or F976_RS18865 or F976_RS13155 or F976_RS18085 or F976_RS11770

45. 5-methyl-3-hydroxy-hexanoyl-ACP hydro-lyase (3HAD5M6), EC 4.2.1.59
   5-methyl-3-hydroxy-hexanoyl-ACP -> 5-methyl-trans-hex-2-enoyl-ACP + H2O  (cytosol)

46. 5-methyl-trans-hex-2-enoyl-ACPNAD+ oxidoreductase (A-specific) (EAR5M6x), EC 1.3.1.9
   5-methyl-trans-hex-2-enoyl-ACP + H+ + NADH -> 5-methyl-hexanoyl-ACP + NAD+  (cytosol)
   Genes: F976_RS19985

47. 5-methyl-hexanoyl-ACPmalonyl-[acyl-carrier-protein] C-acyltransferase (decarboxylating) (3OAS5M6), EC 2.3.1.41
   5-methyl-hexanoyl-ACP + H+ + Malonyl-[acyl-carrier protein] -> 7-methyl-3-oxo-octanoyl-ACP + acyl carrier protein + CO2  (cytosol)
   Genes: unknown gene and F976_RS16840

48. 7-methyl-3-oxo-octanoyl-ACPNADP+ oxidoreductase (3OAR7M8), EC 1.1.1.100
   7-methyl-3-oxo-octanoyl-ACP + H+ + NADPH <-> 7-methyl-3-hydroxy-octanoyl-ACP + NADP+  (cytosol)
   Genes: F976_RS13155 or F976_RS18085 or F976_RS11770 or F976_RS18020 or F976_RS18865

49. 7-methyl-3-hydroxy-octanoyl-ACP hydro-lyase (3HAD7M8), EC 4.2.1.59
   7-methyl-3-hydroxy-octanoyl-ACP -> 7-methyl-trans-oct-2-enoyl-ACP + H2O  (cytosol)

50. 7-methyl-trans-oct-2-enoyl-ACPNAD+ oxidoreductase (A-specific) (EAR7M8x), EC 1.3.1.9
   7-methyl-trans-oct-2-enoyl-ACP + H+ + NADH -> 7-methyl-octanoyl-ACP + NAD+  (cytosol)
   Genes: F976_RS19985

51. 7-methyl-octanoyl-ACPmalonyl-[acyl-carrier-protein] C-acyltransferase (decarboxylating) (3OAS7M8), EC 2.3.1.41
   7-methyl-octanoyl-ACP + H+ + Malonyl-[acyl-carrier protein] -> 9-methyl-3-oxo-decanoyl-ACP + acyl carrier protein + CO2  (cytosol)
   Genes: F976_RS16840 and unknown gene

52. 9-methyl-3-oxo-decanoyl-ACPNADP+ oxidoreductase (3OAR9M10), EC 1.1.1.100
   9-methyl-3-oxo-decanoyl-ACP + H+ + NADPH <-> 9-methyl-3-hydroxy-decanoyl-ACP + NADP+  (cytosol)
   Genes: F976_RS18085 or F976_RS11770 or F976_RS13155 or F976_RS18865 or F976_RS18020

53. 9-methyl-3-hydroxy-decanoyl-ACP hydro-lyase (3HAD9M10), EC 4.2.1.59
   9-methyl-3-hydroxy-decanoyl-ACP -> 9-methyl-trans-dec-2-enoyl-ACP + H2O  (cytosol)

54. 9-methyl-trans-dec-2-enoyl-ACPNAD+ oxidoreductase (A-specific) (EAR9M10x), EC 1.3.1.9
   9-methyl-trans-dec-2-enoyl-ACP + H+ + NADH -> 9-methyl-decanoyl-ACP + NAD+  (cytosol)
   Genes: F976_RS19985

55. 9-methyl-decanoyl-ACPmalonyl-[acyl-carrier-protein] C-acyltransferase (decarboxylating) (3OAS9M10), EC 2.3.1.41
   9-methyl-decanoyl-ACP + H+ + Malonyl-[acyl-carrier protein] -> 11-methyl-3-oxo-dodecanoyl-ACP + acyl carrier protein + CO2  (cytosol)
   Genes: F976_RS16840 and unknown gene

56. 11-methyl-3-oxo-dodecanoyl-ACPNADP+ oxidoreductase (3OAR11M12), EC 1.1.1.100
   11-methyl-3-oxo-dodecanoyl-ACP + H+ + NADPH <-> 11-methyl-3-hydroxy-dodecanoyl-ACP + NADP+  (cytosol)
   Genes: F976_RS13155 or F976_RS18085 or F976_RS11770 or F976_RS18020 or F976_RS18865

57. 11-methyl-3-hydroxy-dodecanoyl-ACP hydro-lyase (3HAD11M12), EC 4.2.1.59
   11-methyl-3-hydroxy-dodecanoyl-ACP -> 11-methyl-trans-dodec-2-enoyl-ACP + H2O  (cytosol)

58. 11-methyl-trans-dodec-2-enoyl-ACPNAD+ oxidoreductase (A-specific) (EAR11M12x), EC 1.3.1.9
   11-methyl-trans-dodec-2-enoyl-ACP + H+ + NADH -> 11-methyl-dodecanoyl-ACP + NAD+  (cytosol)
   Genes: F976_RS19985

59. 4-methyl-3-oxo-hexanoyl-ACPmalonyl-[acyl-carrier-protein] C-acyltransferase (decarboxylating) (3OAS4M3O6), EC 2.3.1.41
   2-methylbutanoyl-ACP,2-methylbutyryl-ACP + H+ + Malonyl-[acyl-carrier protein] -> 4-methyl-3-oxo-hexanoyl-ACP + acyl carrier protein + CO2  (cytosol)
   Genes: unknown gene and F976_RS16840

60. 4-methyl-3-oxo-hexanoyl-ACPNADP+ oxidoreductase (3OAR4M6), EC 1.1.1.100
   4-methyl-3-oxo-hexanoyl-ACP + H+ + NADPH <-> 4-methyl-3-hydroxy-hexanoyl-ACP + NADP+  (cytosol)
   Genes: F976_RS18865 or F976_RS18020 or F976_RS11770 or F976_RS18085 or F976_RS13155

61. 4-methyl-3-hydroxy-hexanoyl-ACP hydro-lyase (3HAD4M6), EC 4.2.1.59
   4-methyl-3-hydroxy-hexanoyl-ACP -> 4-methyl-trans-hex-2-enoyl-ACP + H2O  (cytosol)

62. 4-methyl-trans-hex-2-enoyl-ACPNAD+ oxidoreductase (A-specific) (EAR4M6x), EC 1.3.1.9
   4-methyl-trans-hex-2-enoyl-ACP + H+ + NADH -> 4-methyl-hexanoyl-ACP + NAD+  (cytosol)
   Genes: F976_RS19985

63. 4-methyl-hexanoyl-ACPmalonyl-[acyl-carrier-protein] C-acyltransferase (decarboxylating) (3OAS4M6), EC 2.3.1.41
   4-methyl-hexanoyl-ACP + H+ + Malonyl-[acyl-carrier protein] -> 6-methyl-3-oxo-octanoyl-ACP + acyl carrier protein + CO2  (cytosol)
   Genes: unknown gene and F976_RS16840

64. 6-methyl-3-oxo-octanoyl-ACPNADP+ oxidoreductase (3OAR6M8), EC 1.1.1.100
   6-methyl-3-oxo-octanoyl-ACP + H+ + NADPH <-> 6-methyl-3-hydroxy-octanoyl-ACP + NADP+  (cytosol)
   Genes: F976_RS18865 or F976_RS18020 or F976_RS11770 or F976_RS18085 or F976_RS13155

65. 6-methyl-3-hydroxy-octanoyl-ACP hydro-lyase (3HAD6M8), EC 4.2.1.59
   6-methyl-3-hydroxy-octanoyl-ACP -> 6-methyl-trans-oct-2-enoyl-ACP + H2O  (cytosol)

66. 6-methyl-trans-oct-2-enoyl-ACPNAD+ oxidoreductase (A-specific) (EAR6M8x), EC 1.3.1.9
   6-methyl-trans-oct-2-enoyl-ACP + H+ + NADH -> 6-methyl-octanoyl-ACP + NAD+  (cytosol)
   Genes: F976_RS19985

67. 6-methyl-octanoyl-ACPmalonyl-[acyl-carrier-protein] C-acyltransferase (decarboxylating) (3OAS6M8), EC 2.3.1.41
   6-methyl-octanoyl-ACP + H+ + Malonyl-[acyl-carrier protein] -> 8-methyl-3-oxo-decanoyl-ACP + acyl carrier protein + CO2  (cytosol)
   Genes: unknown gene and F976_RS16840

68. 8-methyl-3-oxo-decanoyl-ACPNADP+ oxidoreductase (3OAR8M10), EC 1.1.1.100
   8-methyl-3-oxo-decanoyl-ACP + H+ + NADPH <-> 8-methyl-3-hydroxy-decanoyl-ACP + NADP+  (cytosol)
   Genes: F976_RS18020 or F976_RS18865 or F976_RS13155 or F976_RS11770 or F976_RS18085

69. 8-methyl-3-hydroxy-decanoyl-ACP hydro-lyase (3HAD8M10), EC 4.2.1.59
   8-methyl-3-hydroxy-decanoyl-ACP -> 8-methyl-trans-dec-2-enoyl-ACP + H2O  (cytosol)

70. 8-methyl-trans-dec-2-enoyl-ACPNAD+ oxidoreductase (A-specific) (EAR8M10x), EC 1.3.1.9
   8-methyl-trans-dec-2-enoyl-ACP + H+ + NADH -> 8-methyl-decanoyl-ACP + NAD+  (cytosol)
   Genes: F976_RS19985

71. 8-methyl-decanoyl-ACPmalonyl-[acyl-carrier-protein] C-acyltransferase (decarboxylating) (3OAS8M10), EC 2.3.1.41
   8-methyl-decanoyl-ACP + H+ + Malonyl-[acyl-carrier protein] -> 10-methyl-3-oxo-dodecanoyl-ACP + acyl carrier protein + CO2  (cytosol)
   Genes: unknown gene and F976_RS16840

72. 10-methyl-3-oxo-dodecanoyl-ACPNADP+ oxidoreductase (3OAR10M12), EC 1.1.1.100
   10-methyl-3-oxo-dodecanoyl-ACP + H+ + NADPH <-> 10-methyl-3-hydroxy-dodecanoyl-ACP + NADP+  (cytosol)
   Genes: F976_RS11770 or F976_RS18085 or F976_RS13155 or F976_RS18865 or F976_RS18020

73. 10-methyl-3-hydroxy-dodecanoyl-ACP hydro-lyase (3HAD10M12), EC 4.2.1.59
   10-methyl-3-hydroxy-dodecanoyl-ACP -> 10-methyl-trans-dodec-2-enoyl-ACP + H2O  (cytosol)

74. 10-methyl-trans-dodec-2-enoyl-ACPNAD+ oxidoreductase (A-specific) (EAR10M12x), EC 1.3.1.9
   10-methyl-trans-dodec-2-enoyl-ACP + H+ + NADH -> 10-methyl-dodecanoyl-ACP + NAD+  (cytosol)
   Genes: F976_RS19985

75. 4-methyl-pentanoyl-ACPmalonyl-[acyl-carrier-protein] C-acyltransferase (decarboxylating) (3OAS4M5), EC 2.3.1.41
   4-methyl-pentanoyl-ACP + H+ + Malonyl-[acyl-carrier protein] -> 6-methyl-3-oxo-heptanoyl-ACP + acyl carrier protein + CO2  (cytosol)
   Genes: F976_RS16840 and unknown gene

76. 6-methyl-3-oxo-heptanoyl-ACPNADP+ oxidoreductase (3OAR6M7), EC 1.1.1.100
   6-methyl-3-oxo-heptanoyl-ACP + H+ + NADPH <-> 6-methyl-3-hydroxy-heptanoyl-ACP + NADP+  (cytosol)
   Genes: F976_RS13155 or F976_RS18085 or F976_RS11770 or F976_RS18020 or F976_RS18865

77. 3-oxoacyl-[acyl-carrier-protein] synthase (n-C6:0) (3OAS60), EC 2.3.1.41
   Butyryl-ACP (n-C4:0ACP) + H+ + Malonyl-[acyl-carrier protein] -> 3-Oxohexanoyl-[acyl-carrier protein] + acyl carrier protein + CO2  (cytosol)
   Genes: (unknown gene and F976_RS16840) or (F976_RS22050 or F976_RS18660)

78. 3-oxoacyl-[acyl-carrier-protein] reductase (n-C6:0) (3OAR60), EC 1.1.1.100
   3-Oxohexanoyl-[acyl-carrier protein] + H+ + NADPH <-> (R)-3-Hydroxyhexanoyl-[acyl-carrier protein] + NADP+  (cytosol)
   Genes: F976_RS18020 or F976_RS18865 or F976_RS13155 or F976_RS18085 or F976_RS11770

79. 3-hydroxyacyl-[acyl-carrier-protein] dehydratase (n-C6:0) (3HAD60), EC 4.2.1.59
   (R)-3-Hydroxyhexanoyl-[acyl-carrier protein] -> H2O + trans-Hex-2-enoyl-[acyl-carrier protein]  (cytosol)

80. enoyl-[acyl-carrier-protein] reductase (NADH) (n-C6:0) (EAR60x), EC 1.3.1.9
   H+ + NADH + trans-Hex-2-enoyl-[acyl-carrier protein] -> Hexanoyl-ACP (n-C6:0ACP) + NAD+  (cytosol)
   Genes: F976_RS19985

81. 3-oxoacyl-[acyl-carrier-protein] synthase (n-C8:0) (3OAS80), EC 2.3.1.41
   H+ + Hexanoyl-ACP (n-C6:0ACP) + Malonyl-[acyl-carrier protein] -> 3-Oxooctanoyl-[acyl-carrier protein] + acyl carrier protein + CO2  (cytosol)
   Genes: (F976_RS16840 and unknown gene) or (F976_RS22050 or F976_RS18660)

82. 3-oxoacyl-[acyl-carrier-protein] reductase (n-C8:0) (3OAR80), EC 1.1.1.100
   3-Oxooctanoyl-[acyl-carrier protein] + H+ + NADPH <-> (R)-3-Hydroxyoctanoyl-[acyl-carrier protein] + NADP+  (cytosol)
   Genes: F976_RS13155 or F976_RS11770 or F976_RS18085 or F976_RS18020 or F976_RS18865

83. 3-hydroxyacyl-[acyl-carrier-protein] dehydratase (n-C8:0) (3HAD80), EC 4.2.1.59
   (R)-3-Hydroxyoctanoyl-[acyl-carrier protein] -> H2O + trans-Oct-2-enoyl-[acyl-carrier protein]  (cytosol)

84. enoyl-[acyl-carrier-protein] reductase (NADH) (n-C8:0) (EAR80x), EC 1.3.1.9
   H+ + NADH + trans-Oct-2-enoyl-[acyl-carrier protein] -> NAD+ + Octanoyl-ACP (n-C8:0ACP)  (cytosol)
   Genes: F976_RS19985

85. 6-methyl-heptanoyl-ACPmalonyl-[acyl-carrier-protein] C-acyltransferase (decarboxylating) (3OAS6M7), EC 2.3.1.41
   6-methyl-heptanoyl-ACP + H+ + Malonyl-[acyl-carrier protein] -> 8-methyl-3-oxo-nonanoyl-ACP + acyl carrier protein + CO2  (cytosol)
   Genes: F976_RS16840 and unknown gene

86. 8-methyl-3-oxo-nonanoyl-ACPNADP+ oxidoreductase (3OAR8M9), EC 1.1.1.100
   8-methyl-3-oxo-nonanoyl-ACP + H+ + NADPH <-> 8-methyl-3-hydroxy-nonanoyl-ACP + NADP+  (cytosol)
   Genes: F976_RS18020 or F976_RS18865 or F976_RS13155 or F976_RS18085 or F976_RS11770

87. 8-methyl-nonanoyl-ACPmalonyl-[acyl-carrier-protein] C-acyltransferase (decarboxylating) (3OAS8M9), EC 2.3.1.41
   8-methyl-nonanoyl-ACP + H+ + Malonyl-[acyl-carrier protein] -> 10-methyl-3-oxo-undecanoyl-ACP + acyl carrier protein + CO2  (cytosol)
   Genes: unknown gene and F976_RS16840

88. 10-methyl-3-oxo-undecanoyl-ACPNADP+ oxidoreductase (3OAR10M11), EC 1.1.1.100
   10-methyl-3-oxo-undecanoyl-ACP + H+ + NADPH <-> 10-methyl-3-hydroxy-undecanoyl-ACP + NADP+  (cytosol)
   Genes: F976_RS13155 or F976_RS18085 or F976_RS11770 or F976_RS18020 or F976_RS18865

89. beta-ketoacyl-ACP synthase (KAS14), EC 2.3.1.41
   Acetyl-ACP + H+ + Malonyl-[acyl-carrier protein] -> acyl carrier protein + Acetoacetyl-ACP + CO2  (cytosol)
   Genes: (unknown gene and F976_RS16840) or (F976_RS18660 or F976_RS22050)

90. 3-oxoacyl-[acyl-carrier-protein] reductase (n-C4:0) (3OAR40), EC 1.1.1.100
   Acetoacetyl-ACP + H+ + NADPH <-> (3R)-3-Hydroxyacyl-[acyl-carrier protein] + NADP+  (cytosol)
   Genes: F976_RS18020 or F976_RS18865 or F976_RS13155 or F976_RS11770 or F976_RS18085

91. 3-hydroxyacyl-[acyl-carrier-protein] dehydratase (n-C4:0) (3HAD40), EC 4.2.1.59
   (3R)-3-Hydroxyacyl-[acyl-carrier protein] -> But-2-enoyl-[acyl-carrier protein] + H2O  (cytosol)

92. enoyl-[acyl-carrier-protein] reductase (NADH) (n-C4:0) (EAR40x), EC 1.3.1.9
   But-2-enoyl-[acyl-carrier protein] + H+ + NADH -> Butyryl-ACP (n-C4:0ACP) + NAD+  (cytosol)
   Genes: F976_RS19985

93. 12-methyl-trans-tridec-2-enoyl-ACPNAD+ oxidoreductase (A-specific) (EAR12M13x), EC 1.3.1.9
   12-methyl-trans-tridec-2-enoyl-ACP + H+ + NADH -> 12-methyl-tridecanoyl-ACP + NAD+  (cytosol)
   Genes: F976_RS19985

94. 14-methyl-trans-pentadec-2-enoyl-ACPNAD+ oxidoreductase (A-specific) (EAR14M15x), EC 1.3.1.9
   14-methyl-trans-pentadec-2-enoyl-ACP + H+ + NADH -> 14-methyl-pentadecanoyl-ACP + NAD+  (cytosol)
   Genes: F976_RS19985

95. enoyl-[acyl-carrier-protein] reductase (NADH) (n-C16:0) (EAR160x), EC 1.3.1.9
   H+ + NADH + trans-Hexadec-2-enoyl-[acyl-carrier protein] -> NAD+ + Palmitoyl-ACP (n-C16:0ACP)  (cytosol)
   Genes: F976_RS19985

96. 4-methyl-trans-pent-2-enoyl-ACPNAD+ oxidoreductase (A-specific) (EAR4M5x), EC 1.3.1.9
   4-methyl-trans-pent-2-enoyl-ACP + H+ + NADH -> 4-methyl-pentanoyl-ACP + NAD+  (cytosol)
   Genes: F976_RS19985

97. 6-methyl-trans-hept-2-enoyl-ACPNAD+ oxidoreductase (A-specific) (EAR6M7x), EC 1.3.1.9
   6-methyl-trans-hept-2-enoyl-ACP + H+ + NADH -> 6-methyl-heptanoyl-ACP + NAD+  (cytosol)
   Genes: F976_RS19985

98. 8-methyl-trans-non-2-enoyl-ACPNAD+ oxidoreductase (A-specific) (EAR8M9x), EC 1.3.1.9
   8-methyl-trans-non-2-enoyl-ACP + H+ + NADH -> 8-methyl-nonanoyl-ACP + NAD+  (cytosol)
   Genes: F976_RS19985

99. 3-hydroxyacyl-CoA dehydratase (3-hydroxyisobutyryl-CoA) (ECOAH12), EC 4.2.1.17
   2-Methylprop-2-enoyl-CoA + H2O -> (S)-3-Hydroxyisobutyryl-CoA  (cytosol)
   Genes: F976_RS15865 or F976_RS09260 or F976_RS19815 or F976_RS18150 or F976_RS21955 or F976_RS21010

100. 2-Methylprop-2-enoyl-CoA (2-Methylbut-2-enoyl-CoA) (ECOAH9), EC 4.2.1.17
   2-methylcrotonoyl-CoA(4-) + H2O <-> (2S,3S)-3-hydroxy-2-methylbutanoyl-CoA(4-)  (cytosol)
   Genes: (F976_RS21955 or F976_RS18150 or F976_RS21010 or F976_RS19815 or F976_RS09260 or F976_RS15865) or F976_RS07895

101. 3-hydroxyacyl-CoA dehydrogenase (2-Methylacetoacetyl-CoA) (HACD9), EC 1.1.1.35
   (2S,3S)-3-hydroxy-2-methylbutanoyl-CoA(4-) + NAD+ <-> 2-methylacetoacetyl-CoA(4-) + H+ + NADH  (cytosol)
   Genes: (F976_RS15840 or F976_RS16515 or F976_RS21010 or F976_RS11305 or F976_RS07895) and F976_RS07895

102. Fatty-Acid- Coenzyme A Ligase (Tetradecanoate) (FACOAL140i), EC 6.2.1.3
   ATP + CoA + tetradecanoate (n-C14:0) -> AMP + Diphosphate + Tetradecanoyl-CoA (n-C14:0CoA)  (cytosol)
   Genes: F976_RS21535 or F976_RS20545 or F976_RS15740

103. C160 Fatty Acid Activation (FACOAL160i), EC 6.2.1.3
   ATP + CoA + Hexadecanoate (n-C16:0) -> AMP + Palmitoyl-CoA (n-C16:0CoA) + Diphosphate  (cytosol)
   Genes: F976_RS15740 or F976_RS21535 or F976_RS20545

104. Fatty-Acid- Coenzyme A Ligase (Hexadecenoate) (FACOAL161)
   ATP + CoA + Hexadecenoate (n-C16:1) <-> AMP + Hexadecenoyl-CoA (n-C16:1CoA) + Diphosphate  (cytosol)
   Genes: F976_RS15740 or F976_RS20545 or F976_RS21535

105. C180 Fatty Acid Activation (FACOAL180i), EC 6.2.1.3
   ATP + CoA + octadecanoate (n-C18:0) -> AMP + Diphosphate + Stearoyl-CoA (n-C18:0CoA)  (cytosol)
   Genes: F976_RS15740 or F976_RS21535 or F976_RS20545

106. C181 Fatty Acid Activation (FACOAL181i), EC 6.2.1.3
   ATP + CoA + octadecenoate (n-C18:1) -> AMP + Octadecenoyl-CoA (n-C18:1CoA) + Diphosphate  (cytosol)
   Genes: F976_RS15740 or F976_RS20545 or F976_RS21535

107. fatty-acid--CoA ligase (ANTEISO15) (FACOALAI15), EC 6.2.1.3
   ATP + CoA + Fatty acid (Anteiso-C15:0) <-> fa4coa,Anteiso-C15:0 CoA Anteisopentadecanoyl-CoA + AMP + Diphosphate  (cytosol)
   Genes: F976_RS15740 or F976_RS20545 or F976_RS21535

108. fatty-acid--CoA ligase (ANTEISO17) (FACOALAI17), EC 6.2.1.3
   ATP + CoA + Fatty acid (Anteiso-C17:0) <-> fa12coa,Anteiso-C17:0 CoA Anteisoheptadecanoyl-CoA + AMP + Diphosphate  (cytosol)
   Genes: F976_RS15740 or F976_RS20545 or F976_RS21535

109. fatty-acid--CoA ligase (ISO14) (FACOALI14), EC 6.2.1.3
   ATP + CoA + Fatty acid (Iso-C14:0) <-> AMP + fa1coa,Iso-C14:0 CoA Isotetradecanoyl-CoA + Diphosphate  (cytosol)
   Genes: F976_RS20545 or F976_RS21535 or F976_RS15740

110. fatty-acid--CoA ligase (ISO15) (FACOALI15), EC 6.2.1.3
   ATP + CoA + Fatty acid (Iso-C15:0) <-> AMP + fa3coa,Iso-C15:0 CoA Isopentadecanoyl-CoA + Diphosphate  (cytosol)
   Genes: F976_RS15740 or F976_RS20545 or F976_RS21535

111. fatty-acid--CoA ligase (ISO16) (FACOALI16), EC 6.2.1.3
   ATP + CoA + Fatty acid (iso-C16:0) <-> AMP + fa6coa,Iso-C16:0 CoA Isohexadecanoyl-CoA + Diphosphate  (cytosol)
   Genes: F976_RS21535 or F976_RS20545 or F976_RS15740

112. fatty-acid--CoA ligase (ISO17) (FACOALI17), EC 6.2.1.3
   ATP + CoA + Fatty acid (Iso-C17:0) <-> AMP + fa11coa, Iso-C17:0 CoA Isoheptadecanoyl-CoA + Diphosphate  (cytosol)
   Genes: F976_RS20545 or F976_RS21535 or F976_RS15740

113. 3-hydroxyacyl-CoA dehydrogenase (acetoacetyl-CoA) (HACD1), EC 1.1.1.35
   Acetoacetyl-CoA + H+ + NADH <-> (S)-3-hydroxybutanoyl-CoA(4-) + NAD+  (cytosol)
   Genes: F976_RS07895 and (F976_RS11305 or F976_RS07895 or F976_RS15840 or F976_RS16515 or F976_RS21010)

114. 3-hydroxyacyl-CoA dehydratase (3-hydroxybutanoyl-CoA) (ECOAH1), EC 4.2.1.17
   (S)-3-hydroxybutanoyl-CoA(4-) <-> crotonoyl-CoA(4-) + H2O  (cytosol)
   Genes: F976_RS21010 or F976_RS18150 or F976_RS21955 or F976_RS19815 or F976_RS09260 or F976_RS15865

115. 3-hydroxyacyl-CoA dehydrogenase (3-oxohexanoyl-CoA) (HACD2), EC 1.1.1.35
   3-Oxohexanoyl-CoA + H+ + NADH <-> (S)-3-Hydroxyhexanoyl-CoA + NAD+  (cytosol)
   Genes: (F976_RS07895 or F976_RS11305 or F976_RS21010 or F976_RS16515 or F976_RS15840) and F976_RS07895

116. 3-hydroxyacyl-CoA dehydrogenase (3-oxooctanoyl-CoA) (HACD3), EC 1.1.1.35
   3-Oxooctanoyl-CoA + H+ + NADH <-> (S)-3-Hydroxyoctanoyl-CoA + NAD+  (cytosol)
   Genes: (F976_RS07895 or F976_RS11305 or F976_RS21010 or F976_RS15840 or F976_RS16515) and F976_RS07895

117. 3-hydroxyacyl-CoA dehydratase (3-hydroxyoctanoyl-CoA) (ECOAH3), EC 4.2.1.17
   (S)-3-Hydroxyoctanoyl-CoA <-> H2O + trans-Oct-2-enoyl-CoA  (cytosol)
   Genes: F976_RS21010 or F976_RS18150 or F976_RS21955 or F976_RS09260 or F976_RS19815 or F976_RS15865

118. acyl-CoA dehydrogenase (octanoyl-CoA), reversed (ACOAD3rev), EC 1.3.8.7, 1.3.8.8
   H+ + NADH + trans-Oct-2-enoyl-CoA -> NAD+ + Octanoyl-CoA (n-C8:0CoA)  (cytosol)
   Genes: F976_RS10365 or F976_RS06630 or F976_RS10640 or F976_RS21920 or F976_RS13090

119. 3-hydroxyacyl-CoA dehydrogenase (3-oxodecanoyl-CoA) (HACD4), EC 1.1.1.35
   3-Oxodecanoyl-CoA + H+ + NADH <-> (S)-3-Hydroxydecanoyl-CoA + NAD+  (cytosol)
   Genes: F976_RS07895 and (F976_RS21010 or F976_RS16515 or F976_RS15840 or F976_RS07895 or F976_RS11305)

120. 3-hydroxyacyl-CoA dehydratase (3-hydroxydecanoyl-CoA) (ECOAH4), EC 4.2.1.17
   (S)-3-Hydroxydecanoyl-CoA <-> trans-Dec-2-enoyl-CoA + H2O  (cytosol)
   Genes: F976_RS15865 or F976_RS19815 or F976_RS09260 or F976_RS18150 or F976_RS21955 or F976_RS21010

121. acyl-CoA dehydrogenase (decanoyl-CoA), reversed (ACOAD4rev), EC 1.3.8.7, 1.3.8.8
   trans-Dec-2-enoyl-CoA + H+ + NADH -> Decanoyl-CoA (n-C10:0CoA) + NAD+  (cytosol)
   Genes: F976_RS21920 or F976_RS13090 or F976_RS10640 or F976_RS06630 or F976_RS10365

122. 3-hydroxyacyl-CoA dehydrogenase (3-oxododecanoyl-CoA) (HACD5), EC 1.1.1.35
   3-Oxododecanoyl-CoA + H+ + NADH <-> (S)-3-Hydroxydodecanoyl-CoA + NAD+  (cytosol)
   Genes: F976_RS07895 and (F976_RS15840 or F976_RS16515 or F976_RS21010 or F976_RS11305 or F976_RS07895)

123. 3-hydroxyacyl-CoA dehydratase (3-hydroxydodecanoyl-CoA) (ECOAH5), EC 4.2.1.17
   (S)-3-Hydroxydodecanoyl-CoA <-> trans-Dodec-2-enoyl-CoA + H2O  (cytosol)
   Genes: F976_RS15865 or F976_RS18150 or F976_RS21955 or F976_RS21010 or F976_RS09260 or F976_RS19815

124. acyl-CoA dehydrogenase (dodecanoyl-CoA), reversed (ACOAD5rev), EC 1.3.8.7, 1.3.8.8
   trans-Dodec-2-enoyl-CoA + H+ + NADH -> Dodecanoyl-CoA (n-C12:0CoA) + NAD+  (cytosol)
   Genes: F976_RS10365 or F976_RS06630 or F976_RS10640 or F976_RS21920 or F976_RS13090

125. 3-hydroxyacyl-CoA dehydrogenase (3-oxotetradecanoyl-CoA) (HACD6), EC 1.1.1.35
   3-Oxotetradecanoyl-CoA + H+ + NADH <-> (S)-3-Hydroxytetradecanoyl-CoA + NAD+  (cytosol)
   Genes: (F976_RS11305 or F976_RS07895 or F976_RS16515 or F976_RS15840 or F976_RS21010) and F976_RS07895

126. 3-hydroxyacyl-CoA dehydratase (3-hydroxytetradecanoyl-CoA) (ECOAH6), EC 4.2.1.17
   (S)-3-Hydroxytetradecanoyl-CoA <-> H2O + trans-Tetradec-2-enoyl-CoA  (cytosol)
   Genes: F976_RS18150 or F976_RS21955 or F976_RS21010 or F976_RS09260 or F976_RS19815 or F976_RS15865

127. acyl-CoA dehydrogenase (tetradecanoyl-CoA), reversed (ACOAD6rev), EC 1.3.8.7, 1.3.8.8
   H+ + NADH + trans-Tetradec-2-enoyl-CoA -> NAD+ + Tetradecanoyl-CoA (n-C14:0CoA)  (cytosol)
   Genes: F976_RS10365 or F976_RS13090 or F976_RS21920 or F976_RS06630 or F976_RS10640

128. 3-hydroxyacyl-CoA dehydrogenase (3-oxohexadecanoyl-CoA) (HACD7), EC 1.1.1.35
   3-oxopalmitoyl-CoA(4-) + H+ + NADH <-> (S)-3-Hydroxyhexadecanoyl-CoA + NAD+  (cytosol)
   Genes: F976_RS07895 and (F976_RS11305 or F976_RS07895 or F976_RS16515 or F976_RS15840 or F976_RS21010)

129. 3-hydroxyacyl-CoA dehydratase (3-hydroxyhexadecanoyl-CoA) (ECOAH7), EC 4.2.1.17
   (S)-3-Hydroxyhexadecanoyl-CoA <-> H2O + trans-Hexadec-2-enoyl-CoA  (cytosol)
   Genes: F976_RS15865 or F976_RS18150 or F976_RS21955 or F976_RS21010 or F976_RS19815 or F976_RS09260

130. acyl-CoA dehydrogenase (hexadecanoyl-CoA), irreversible (ACOAD7i), EC 1.3.8.7, 1.3.8.8
   H+ + trans-Hexadec-2-enoyl-CoA + NADH -> NAD+ + Palmitoyl-CoA (n-C16:0CoA)  (cytosol)
   Genes: F976_RS10365 or F976_RS10640 or F976_RS06630 or F976_RS21920 or F976_RS13090

131. 3-hydroxyadipyl-CoA dehydrogenase (NADH) (HADPCOADH3), EC 1.1.1.35
   (3S)-3-Hydroxyadipyl-CoA + NAD+ -> H+ + NADH + 3-Oxoadipyl-CoA  (cytosol)
   Genes: (F976_RS07895 or F976_RS11305 or F976_RS21010 or F976_RS15840 or F976_RS16515) and F976_RS07895